Pathway: Carotenoid biosynthesis - Corynebacterium pseudotuberculosis I19
KEGG pathway cpx00906
Organism: Corynebacterium pseudotuberculosis I19 (Prokaryotes > Bacteria > Actinomycetota > Corynebacterium)
The steps and any description are KEGG's general ones. This genome's genes are matched to them by orthology.
Class: Metabolism > Metabolism of terpenoids and polyketides

## Reactions
- Geranylgeranyl diphosphate => Prephytoene diphosphate. 2 Geranylgeranyl diphosphate <=> Diphosphate + Prephytoene diphosphate (R02065, EC 2.5.1.32). Catalysed by 15-cis-phytoene synthase: CPI19_10510.
- Prephytoene diphosphate => 15-cis-Phytoene. Prephytoene diphosphate <=> Diphosphate + 15-cis-Phytoene (R04218, EC 2.5.1.32). Catalysed by 15-cis-phytoene synthase: CPI19_10510.
- Prephytoene diphosphate => 15-cis-Phytoene. Prephytoene diphosphate <=> all-trans-Phytoene + Diphosphate (R07270, EC 2.5.1.32). Catalysed by 15-cis-phytoene synthase: CPI19_10510.
